# Cardiolipin Biosynthesis CL(14:0/i-19:0/24:0/25:0) (SMP0204151)

Organism: Homo sapiens
Category: Metabolite Pathway / Metabolic

## Description
Cardiolipin (CL) is an important component of the inner mitochondrial membrane where it constitutes about 20% of the total lipid composition. It is essential for the optimal function of numerous enzymes that are involved in mitochondrial energy metabolism (Wikipedia). Cardiolipin biosynthesis occurs mainly in the mitochondria, but there also exists an alternative synthesis route for CDP-diacylglycerol that takes place in the endoplasmic reticulum. This second route may supplement this pathway. All membrane-localized enzymes are coloured dark green in the image. First, dihydroxyacetone phosphate (or glycerone phosphate) from glycolysis is used by the cytosolic enzyme glycerol-3-phosphate dehydrogenase [NAD(+)] to synthesize sn-glycerol 3-phosphate. Second, the mitochondrial outer membrane enzyme glycerol-3-phosphate acyltransferase esterifies an acyl-group to the sn-1 position of sn-glycerol 3-phosphate to form 1-acyl-sn-glycerol 3-phosphate (lysophosphatidic acid or LPA). Third, the enzyme 1-acyl-sn-glycerol-3-phosphate acyltransferase converts LPA into phosphatidic acid (PA or 1,2-diacyl-sn-glycerol 3-phosphate) by esterifying an acyl-group to the sn-2 position of the glycerol backbone. PA is then transferred to the inner mitochondrial membrane to continue cardiolipin synthesis. Fourth, magnesium-dependent phosphatidate cytidylyltransferase catalyzes the conversion of PA into CDP-diacylglycerol. Fifth, CDP-diacylglycerol--glycerol-3-phosphate 3-phosphatidyltransferase synthesizes phosphatidylglycerophosphate (PGP). Sixth, phosphatidylglycerophosphatase and protein-tyrosine phosphatase dephosphorylates PGP to form phosphatidylglycerol (PG). Last, cardiolipin synthase catalyzes the synthesis of cardiolipin by transferring a phosphatidyl group from a second CDP-diacylglycerol to PG. It requires a divalent metal cation cofactor.

## References
PMID 16678169, PMID 21173190, PMID 22409430, PMID 18238778, PMID 24549054, PMID 7772607, PMID 14702039, PMID 17974005